AGORA2 Escherichia coli O111 H11 str CVM9534: Exchange/demand reaction
Organism: Escherichia coli O111 H11 str CVM9534
574 reactions and 103 genes.

reaction | equation | compartment | EC | gene rule | PMID
DM_atp_c_: Demand for ATP, Cytosolic | ATP + H2O => ADP + H+ + phosphate | cytosol | - | - | -
dreplication: DNA replication | => DNA replication | cytosol | - | BE43_RS05930 and unknown genes and BE43_RS22540 and unknown gene and BE43_RS13025 and BE43_RS29605 and BE43_RS13515 and unknown gene and BE43_RS06670 and unknown gene and BE43_RS17095 and BE43_RS28380 and unknown gene and BE43_RS12590 and BE43_RS12140 and BE43_RS06680 and BE43_RS27250 and unknown gene and BE43_RS12640 and BE43_RS06665 and BE43_RS18270 and BE43_RS07350 | -
pbiosynthesis: Protein biosynthesis | => Protein biosynthesis | cytosol | - | BE43_RS02500 and BE43_RS16025 and BE43_RS16020 and BE43_RS19715 and unknown gene and BE43_RS24365 and BE43_RS06660 and BE43_RS07905 and BE43_RS25820 and BE43_RS09515 and BE43_RS24315 and BE43_RS24340 and BE43_RS24450 and BE43_RS24415 and BE43_RS24400 and BE43_RS24310 and BE43_RS24350 and BE43_RS24285 and BE43_RS00255 and BE43_RS26075 and BE43_RS24405 and BE43_RS16010 and BE43_RS03995 and BE43_RS00240 and BE43_RS11940 and BE43_RS25085 and BE43_RS21730 and BE43_RS24355 and (BE43_RS24390 or BE43_RS22650) and BE43_RS02505 and (BE43_RS26275 or BE43_RS13520 or BE43_RS22645) and BE43_RS28430 and BE43_RS22545 and BE43_RS24345 and BE43_RS24330 and BE43_RS21185 and BE43_RS22115 and BE43_RS22120 and BE43_RS21725 and BE43_RS24335 and BE43_RS21080 and unknown gene and BE43_RS22125 and BE43_RS24280 and BE43_RS20610 and BE43_RS16040 and BE43_RS14810 and BE43_RS24325 and BE43_RS28165 and BE43_RS23150 and BE43_RS24290 and BE43_RS24375 and unknown gene and BE43_RS12120 and BE43_RS12215 and BE43_RS23100 and BE43_RS20605 and BE43_RS11930 and BE43_RS24380 and (BE43_RS02090 or BE43_RS04810) and BE43_RS08590 and BE43_RS11945 and BE43_RS22035 and BE43_RS24300 and unknown gene and BE43_RS01075 and BE43_RS25070 and BE43_RS13035 and BE43_RS24320 and BE43_RS24305 and BE43_RS24395 and BE43_RS24360 and BE43_RS24295 and BE43_RS24370 and BE43_RS21180 and BE43_RS16035 and BE43_RS04000 | -
rtranscription: RNA transcription | => RNA transcription | cytosol | - | BE43_RS22590 and BE43_RS25075 and unknown genes and BE43_RS24205 and BE43_RS06655 and BE43_RS21100 and BE43_RS22135 and BE43_RS14460 and unknown gene and BE43_RS22535 and BE43_RS24410 and BE43_RS22130 | -
Boundary reactions, cytosol, leaves the system: 4-Hydroxy-benzyl alcohol; 5-deoxyribose; 5-Methylthio-D-ribose; S-Adenosyl-4-methylthio-2-oxobutanoate; glycolaldehyde; Hydroquinone; Sodium; Biotin; 5-Deoxyadenosine; glycine betaine; KDO(2)-lipid IV(A) with laurate; [ThiS protein].
Boundary reactions, cytosol, both ways: 4,5-dihydroxy-2,3-pentanedione; Produced biomass; 5,6-Dimethylbenzimidazole; Sulfur; Thiocarboxy-[ThiS protein].
Boundary reactions, extracellular space, both ways: 1,5-Diaminopentane; 1-hydroxy S-ibuprofen; 1-hydroxy S-ibuprofen-glucuronide; 1-OH-midazolam-glucuronide; 1-OH-midazolam; 2-Dehydro-3-deoxy-D-gluconate; 2-Demethylmenaquinone 8; 2-hydroxy-atorvastatin-acid / ortho-hydroxy-atorvastatin acid; 2-hydroxy-atorvastatin-acyl-glucuronide; 2-hydroxy-atorvastatin-lactone / ortho-hydroxy-atorvastatin lactone; 2-hydroxy-atorvastatin-lactone-glucuronide; 2-hydroxy-S-ibuprofen; 2-hydroxy S-ibuprofen-glucuronide; 2-Oxobutanoate; 2-Hydroxycarbamazepine; 2-Hydroxy Carbamazepine Glucuronide; 2-Hydroxymetronidazole; 2-Hydroxymetronidazole Glucuronide; (3,4-dihydroxyphenyl)acetate; L-dopa; 3-hydroxy S-ibuprofen; 3-hydroxy S-ibuprofen-glucuronide; 3-Hydroxyphenylacetate; 3-methoxy-acetaminophen; 3-Hydroxycarbamazepine; 3-Hydroxy Carbamazepine Glucuronide; 3-Hydroxydesloratadine; 3-Hydroxydesloratadine Glucuronide; 3-Hydroxy N-Desethylamiodarone (3-Hydroxy_MDEA) (M8); 3-Hydroxy N-Desethylamiodarone Glucuronide (3-Hydroxy_MDEA_Glc) (M15); 3-Hydroxymorphinan; 3-Hydroxymorphinan O-Glucuronide; 4-Aminobutanoate; 4-Aminobenzoate; 4-Dehydroxytempol; 4-Dehydroxytempol 1-O-Glucuronide; 4-OH-midazolam-glucuronide; 4-Hydroxydiclofenac; 4-Hydroxydiclofenac Glucuronide; 4-Hydroxybenzyl Ketoprofen; 4-Hydroxybenzyl Ketoprofen Glucuronide; 4-Hydroxy Levamisole (M1); 4-Hydroxy Levamisole Glucuronide; 4-Hydroxymethamphetamine; 4-Hydroxymethamphetamine Glucuronide; 4-Hydroxypropanolol; 4-Hydroxypropranolol Glucuronide; 4-Hydroxytriazolam; 4-Hydroxy Triazolam Glucuronide; 4-Hydroxyvoriconazole; 4-Hydroxyvoriconazole Glucuronide; 4-OH-midazolam; 5-Aminosalicylic Acid (Mesalamine); 5-Fluorouracil; 5-Methyltetrahydrofolate; 5-Hydroxy-Sulfapyridine; 5-Hydroxy-Sulfapyridine-O-Glucuronide; 5-hydroxy-fluvastatin; 5-hydroxy-fluvastatin-glucuronide; 6-beta-OH-gliclazide; 6-beta-OH-gliclazide-glucuronide; 6-hydroxy-fluvastatin; 6-hydroxy-fluvastatin-glucuronide; 7-Aminoclonazepam; 7-beta-OH-gliclazide; 7-beta-OH-gliclazide-glucuronide; 7-Dehydrochenodeoxycholate; 3alpha,12alpha-Dihydroxy-7-oxo-5beta-cholanate; 7-hydroxy-Efavirenz; 7-hydroxy-Efavirenz Glucuronide; 8,14-Dihydroxyefavirenz; 8,14-Dihydroxyefavirenz Glucuronide; 8-hydroxy-Efavirenz; 8-hydroxy-Efavirenz Glucuronide; chenodeoxycholate; L-cysteate(1-); N-Hydroxylated Phenacetin; N-Hydroxylated Phenacetin Glucuronide; R-6-Hydroxywarfarin; R-6-Hydroxywarfarin Glucuronate; R-7-Hydroxywarfarin; R-7-Hydroxy Warfarin Glucuronate; R-8-Hydroxywarfarin; R-8-Hydroxywarfarin Glucuronate; S-4-Hydroxywarfarin; S-4-Hydroxywarfarin Glucuronate; S-6-Hydroxywarfarin; S-6-Hydroxywarfarin Glucuronate; Acetate; N-Acetyl-5-Aminosalicylic Acid; Acetyl 4-Aminobenzoylglycine; Acetyl 4-Aminobenzoylglycine Glucuronide; Acetaldehyde; N-acetyl-D-glucosamine; N-Acetylisoniazid; acetaminophen/ paracetamol; Acetaminophen Glucuronide; Acetaminophen glucuronide; Adenosine; Adenosylcobalamin; 2-Oxoglutarate; D-alanine; L-alanine; L-alanyl-L-aspartate; L-alanyl-L-glutamine; L-alanyl-L-glutamate; L-alanylglycine; L-alanyl-L-histidine; L-alanyl-L-leucine; L-alanyl-L-threonine; 4-Hydroxyalprazolam; 4-Hydroxyalprazolam Glucuronide; Alpha-Hydroxyalprazolam; Alpha-Hydroxyalprazolam Glucuronide; Desmethylalfentanil (AM14); Desmethylalfentanil Glucuronide (AM14 Glucuronide); AM1c (cyclosporine); AM1c-glucuronide (cyclosporine); N-(4-Hydroxyphenyl)Propanamide (AM5); N-(4-Hydroxyphenyl)Propanamide Glucuronide (AM5 Glucuronide); Desmethylnoralfentanil (AM6); Desmethylnoralfentanil Glucuronide (AM6 Glucuronide); Amiodarone; Carboxylamiodarone (M12); Carboxylamiodarone Glucuronide (M19); Amiodarone Glucuronide (M16); 4-Aminobenzoylglycine; 4-Aminobenzoylglycine Glucuronide; Oxidation Product Of M3 M6; Amantadine M6 Glucuronide; 7-Amino Nitrozepam; L-arabinose; Arbutin; L-arginine; L-asparagine; arsenite; arsenate; L-aspartate; atorvastatin-acid; atorvastatin-acyl-glucuronide / G2; atorvastatin-ether-glucuronide -G1; atorvastatin-lactone; atorvastatin-lactone-ether-glucuronide / G3; (Bis-(P-Hydroxyphenyl)-Pyridyl-2-Methane; Bis-(P-Hydroxy-Phenyl)-Pyridyl-2-Methane Glucuronide; BILR 355; BILR M10; BILR M12; BILR M14; BILR M15.
Boundary reactions, extracellular space, both ways: BILR M16; BILR M7; Bosentan; Bosentan Glucuronide; Biotin; butanesulfonate; benzoate; Benzoic Acid Glucuronide; Benzamide; calcium(2+); S-carboxy ibuprofen; S-carboxy ibuprofen glucuronide; Cob(I)alamin; Cob(II)alamin; Carbamazepine; Carbamazepine Glucuronide; Cadmium; CD6168; CD6168 Glucuronide; cellobiose; L-cysteinylglycine; Chloramphenicol; Chloramphenicol 3-Glucuronide; Choline; Cholate; Citrate; Chloride; Celecoxib; Carboxycelecoxib; Carboxycelecoxib Glucuronide; Celecoxib Glucuronide; Clopidogrel Carboxylic Acid; Clopidogrel Acyl-Beta-D-Glucuronide; Carbon dioxide; Co2+; L-Carnitine; cerivastatin-M1; cerivastatin-M23; cytosine; crotonobetaine; Cu2+; cerivastatin-M1-glucuronide; cerivastatin-M23-glucuronide; Cyanate; Cytidine; Clonazepam; Deaminated Amiodarone (M5); Deaminated Amiodarone Glucuronide (M14); 2-deoxyadenosine; Diclofenac; Diclofenac Acyl Glucuronide; Deoxycytidine; Di-N-Desethylamiodarone (DDEA); Di-N-Desethylamiodarone Glucuronide Conjugate (DDEA_Glc); Desmethylastemizole; Desmethylastemozole Glucuronide; Gemcitabine; 2,2-Difluorodeoxyuridine; Deoxyguanosine; 5,6-Dihydro-5-fluorouracil; 2,3-dihydroxicinnamic acid; 3-(2,3-Dihydroxyphenyl)propanoate; Digoxin; Digoxin 16-Glucuronide; Deoxyinosine; Deleobuvir; Deleobuvir Glucuronide; Dimethylamine; Dimethyl sulfide; Dimethyl sulfoxide; 5-O-Desmethyl Donepezil; 6-O-Desmethyldonepezil; Donepezil Metabolite M11; Donepezil Metabolite M12; Donepezil Metabolite M13; Donepezil Metabolite M14; Donepezil Metabolite M9; Etravarine Dihydroxylated (M4, M5, M6); Etravarine Dihydroxylated Glucuronide; Dihydroxyvoriconazole; Dihydroxyvoriconazole Glucuronide; Dopamine; 2-deoxy-D-ribose; Deoxyuridine; Dextrorphan; Dextrorphan O-Glucuronide; Efavirenz; Efavirenz Glucuronide; Eltrombopag; Eltrombopag Glucuronide (M2); Eltrombopag M3 (Glucuronide Conjugate); Eltrombopag M4 (Glucuronide Conjugate); Estradiol c; 17beta-estradiol 3-glucosiduronic acid; Estriol c; 16-Glucuronide-estriol; Estrone cytosol; estrone 3-glucosiduronic acid; Ethanolamine; ethanesulfonate; Ethanol; Ezetimibe; Ezetimibe Glucuronide; formaldehyde; 5-Fluorocytosine; Fe2+; Fe3+; Ferrichrome; Folate; Formate; D-Fructose; D-Fructuronate; L-Fucose 1-phosphate; Fumarate; fluvastatin; fluvstatin-glucuronide; des-isopropyl-dihydro-fluvastatin-tetranor; des-isopropyl-dihydro-fluvastatin-tetranor-glucuronide; D-Glucose 6-phosphate; D-Galactose; D-Galactarate; D-Galactonate; galactitol; D-Galacturonate; D-Glucosamine; gamma-butyrobetaine; glucuronide-conjugate of 3-methoxy-acetaminophen; D-glucose; D-gluconate; D-glucarate(2-); D-glucuronate; L-glutamine; Galantamine; Galantamine Glucuronide; L-glutamate; Glycine; Glycyl-L-asparagine; Glycyl-L-aspartate; glycine betaine; Glycerol; Glycerol 3-phosphate; Gly-Cys; Glycyl-L-glutamine; Glycyl-L-glutamate; Glycylleucine; Glycyl-L-methionine; Glycylphenylalanine; Glycylproline; Glycyl-L-tyrosine; Gemfibrozil.
Boundary reactions, extracellular space, both ways: Gemfibrozil 1-O-Beta-Glucuronide; Gemfibrozil M1 (4-Ring Hydroxylated Metabolite); Gemfibrozil M2 (Benzyl Alcohol Metabolite); Gemfibrozil M3 (Benzoic Acid Metabolite); M3 Glucuronide; M2 Glucuronide; M1 Glucuronide; Guanosine; glucuronide-thiomethyl-acetaminophen conjugate; proton; Hydrogen; Water; Hexadecanoate (n-C16:0); hexanesulfonate; Hg2+; L-histidine; Hesperetin; Hesperetin 3,7-Diglucuronide; Hesperetin 3-O-Glucuronide (Aglycone Of Hesperidin); Hesperetin 3-O-Sulfate; Hesperetin 3-O-Glucuronide 7-Sulfate; Hesperetin 7-O-Glucuronide (Aglycone Of Hesperidin); Hesperetin 7-O-Sulfate; Hesperetin 7-O-Glucuronide 3-Sulfate; Hypoxanthine; ibuprofen-S; ibuprofen acyl glucuronide; L-Idonate; L-isoleucine; Indomethacin; Indomethacin Glucuronide; indole-3-acetate; Indole; Inosine; Indinavir; Indanyl Glucuronide M1; Isethionic acid; Isoniazid; Isosorbide 5-Mononitrate; Isosorbide 5-Mononitrate 2-Beta-D-Glucuronide; potassium; Ketoprofen (2-(3-Benzoylphenyl)Propionic Acid); Ketoprofen Glucuronide; D-lactate; L-lactate; Lactulose; Lactose; L-leucine; Losartan-E3174/ losartan-M6; Losartan; Losartan-N1-glucuronide; Losartan-M4 (glucuronide derivative); Losartan-N2-glucuronide / Losartan-M7; L-lysine; L-malate; Maltose; Maltohexaose; maltotriose; D-Mannose; D-Mannose 6-phosphate; mannotriose (beta-1,4); Midazolam; Midazolam Glucuronide; Midazolam-Glucuronide; Melibiose; methanol; D-Methionine; L-methionine; L-methionyl-L-alanine; L-methionine-R-sulfoxide; L-Methionine Sulfoxide; magnesium; Misonidazole; Misonidazole Glucuronide; Mn2+; D-Mannitol; 3-(n-Morpholino)Propanesulfonic Acid; Menaquinone 7; Menaquinone 8; Morphine; Morphine 3-Glucuronide; Morphine 6-Glucuronide; methanesulfonate; Metronidazole; Metronidazole Beta-D-Glucuronide; Sodium; Nicotinate; Nicotinamide; Nitrosochloramphenicol; Ammonium; NMN; Nitrite; Nitrate; Nisoldipine (M5); Nisoldipine (M5) Glucuronide; Norverapamil; Norverapamil Glucuronide; Nitrazepam, Benzalin, Neozepam; O2; octadecanoate (n-C18:0); O-Desmethylepigalantamine; O-Desmethylepigalantamine Glucuronide; O-Desmethylgalantamine; O-Desmethylgalantamine Glucuronide; Etravarine Monohydroxylated (M1, M2, M3); Etravarine Monohydroxylated Glucuronide (M7); P-Hydroxyphenobarbital; Phenobarbital O-Glucuronide; Ornithine; phenylacetate; Lead; p-Cresol; L-phenylalanine; Protoheme; p-hydroxyphenylpropionic acid; 3-(3-Hydroxyphenyl)Propionate Glucuronide; Phenacetin Glucuronide; hydrogenphosphate; Pimelate; (R)-Pantothenate; Propionate; Diphosphate; Phenylpropanoate; L-proline; Probenecid; Probenecid Acyl Beta-D-Glucuronide; Prontosil; Prontosil Glucuronide; Propranolol; Propranolol Glucuronide; Paroxetine Mi; Paroxetine Mii; Paroxetine Mii Glucuronide; Paroxetine Mi Glucuronide; Putrescine; pitavastatin; pitavastatin-glucuronide; pravastatin; pravastatin glucuronide; Pyridoxamine; Pyridoxal; Pyridoxine; Ubiquinone-8; R406; Lactam N-Glucuronide Of R406; R529; Glucuronide R529; R788 (Fostamatinib); Regorafenib; regorafenib-N-ß-glucuronide.
Boundary reactions, extracellular space, both ways: Repaglinide; Repaglinide Acyl-Beta-D-Glucuronide; D-ribose; Riboflavin; L-Rhamnose; SKF 104557 (N-Despropyl Ropinirole); SKF 104557 Carbamyl Glucuronide; SKF 96990; SKF 96990 Glucuronide; Hydroxy Ropinirole; SKF 89124 Glucuronide; rosuvastatin; rosuvastatin-glucuronide; Salicin; Sb-611855 (Intermediate Of M3); Sb_Y (Intermediate Of M4); D-glucitol; SCH 488128; SCH 57871; SCH 57871 Glucuronide; selenate; selenite; D-serine; L-serine; Nw 1689 (N-Dealkylated Safinamide); Nw 1689 Acyl Glucuronide; Sulfathiazole; Sulfathiazole Glucuronide; Siroheme; simvastatin-acyl-glucuronide; 2-Sulfamoylacetylphenol; 2-Sulfamoylacetylphenol Glucuronide; simvastatin dihydroxy acid form; SN-38; SN38 glucuronide; sulfate; Spermidine; Sulfinpyrazone; Sulfinpyrazone Glucuronide; Sulfinpyrazone Sulfone; Sulfinpyrazone Sulfone Glucuronide; Sitagliptin; Sitagliptin M3 (Ether Glucuronide Conjugate Of A Hydroxylated Derivative); Sitagliptin M4 (N-Carbomyl Glucuronide Conjugate); Succinate; Sucrose; sulfoacetate; D-Tagaturonate; N-(2-Methyl-3-Chlorophenyl)-Anthranilic Acid; Taurine; Troglitazone; Troglitazone Glucuronide; 5,6,7,8-Tetrahydrofolate; Thiamin; L-threonine; thiomethyl-sulphoxide-conjugate-acetaminophen; Thymidine; Tolfenamic Acid; Tolfenamic Acid 1A; Tolfenamic Acid 1B; Tolfenamic Acid 1X; Tolfenamic Acid 2; Tolfenamic Acid 2A; Tolfenamic Acid 3; Tolfenamic Acid 4; N-(2-Hydroxymethyl-3-Chlorophenyl)-Anthranilic Acid; N-(2-Hydroxymethyl-3-Chloro-4-Hydroxyphenyl)-Anthranilic Acid; N-(2-Formyl-3-Chlorophenyl) Anthranilic Acid; N-(2-Methyl-3- Chloro-4-Hydroxyphenyl)-Anthranilic Acid; Tolfenamic Acid M4A; N-(2-Methyl-3-Chloro-5-Hydroxyphenyl)-Anthranilic Acid; Tolfenamic Acid M5A; Tolfenamic Acid M5B; N-(2-Carboxy-3-Chlorophenyl)-Anthranilic Acid; N-(2-Methyl-3-Chloro-4-Metoxyphenyl)-Anthranilic Acid; Telmisartan; Telmisartan Glucuronide; trimethylamine; thiomethyl-conjugate-acetaminophen; Trimethylamine N-oxide; Tolcapone; Tolcapone N-Acetyl Amino Metabolite; Tolcapone N-Acetyl Amino Glucuronide; Tolcapone Amine Derivative; Tolcapone Amine Glucuronide; Tolcapone 3-Beta-D-Glucuronide; Tempol 1-O-Glucuronide And 4-O-Glucoside; Tempol 4-O-Glucoside; Tempol 4-O-Glucuronide; Tempol Hydroxylamine; Trehalose; L-tryptophan; thiomethyl-sulphoxide-acetaminophen-glucuronide; thiosulfate(2-); tetradecanoate (n-C14:0); L-tyrosine; uracil; Uridine; L-valine; Xanthine; xanthosine; aldehydo-D-xylose; Zinc.

Genes: BE43_RS05930, BE43_RS22540, BE43_RS13025, BE43_RS29605, BE43_RS13515, BE43_RS06670, BE43_RS17095, BE43_RS28380, BE43_RS12590, BE43_RS12140, BE43_RS06680, BE43_RS27250, BE43_RS12640, BE43_RS06665, BE43_RS18270, BE43_RS07350, BE43_RS02500, BE43_RS16025, BE43_RS16020, BE43_RS19715, BE43_RS24365, BE43_RS06660, BE43_RS07905, BE43_RS25820, BE43_RS09515, BE43_RS24315, BE43_RS24340, BE43_RS24450, BE43_RS24415, BE43_RS24400, BE43_RS24310, BE43_RS24350, BE43_RS24285, BE43_RS00255, BE43_RS26075, BE43_RS24405, BE43_RS16010, BE43_RS03995, BE43_RS00240, BE43_RS11940, BE43_RS25085, BE43_RS21730, BE43_RS24355, BE43_RS24390, BE43_RS22650, BE43_RS02505, BE43_RS26275, BE43_RS13520, BE43_RS22645, BE43_RS28430, BE43_RS22545, BE43_RS24345, BE43_RS24330, BE43_RS21185, BE43_RS22115, BE43_RS22120, BE43_RS21725, BE43_RS24335, BE43_RS21080, BE43_RS22125, BE43_RS24280, BE43_RS20610, BE43_RS16040, BE43_RS14810, BE43_RS24325, BE43_RS28165, BE43_RS23150, BE43_RS24290, BE43_RS24375, BE43_RS12120, BE43_RS12215, BE43_RS23100, BE43_RS20605, BE43_RS11930, BE43_RS24380, BE43_RS02090, BE43_RS04810, BE43_RS08590, BE43_RS11945, BE43_RS22035, BE43_RS24300, BE43_RS01075, BE43_RS25070, BE43_RS13035, BE43_RS24320, BE43_RS24305, BE43_RS24395, BE43_RS24360, BE43_RS24295, BE43_RS24370, BE43_RS21180, BE43_RS16035, BE43_RS04000, BE43_RS22590, BE43_RS25075, BE43_RS24205, BE43_RS06655, BE43_RS21100, BE43_RS22135, BE43_RS14460, BE43_RS22535, BE43_RS24410, BE43_RS22130